Pantothenate and CoA biosynthesis in Homo sapiens
Subsystem of ecModel_batch (SysBioChalmers/EnzymeConstrained_humanModels), a genome-scale metabolic model of Homo sapiens. It holds 21 reactions and 15 genes.
The model file names no subsystems; reactions are grouped by the subsystem or pathway that their identifiers have in BiGG, VMH, KEGG or MetaCyc, so a group may be only a fragment of its pathway.

- apo-[ACP] [cytosol] + CoA [cytosol] + 9.92063e-05 prot_Q9NRN7 [extracellular] → [ACP] [cytosol] + PAP [cytosol]. (No1), encoded by AASDHPPT.
- ATP + pantetheine → pmet_HMR_4714 in the cytosol. (arm), encoded by PANK3 or PANK2 or PANK1 or PANK4.
- ATP + pantetheine → pmet_HMR_4715 in the mitochondria. (arm), encoded by PANK3 or PANK2 or PANK1 or PANK4.
- N-pantothenoylcysteine → pmet_HMR_4716 in the cytosol. (arm), encoded by GCDH or SYCE2.
- H2O + pantetheine → pmet_HMR_4717 in the cytosol. (arm), encoded by VNN1 or VNN2.
- ATP + pantothenate → pmet_HMR_4718 in the cytosol. (arm), encoded by PANK3 or PANK2 or PANK1 or PANK4.
- CTP [cytosol] + cysteine [cytosol] + D-4-phosphopantothenate [cytosol] + 0.000524109 prot_Q9HAB8 [extracellular] → (R)-4-phosphopantothenoyl-cysteine [cytosol] + CMP [cytosol] + PPi [cytosol]. (No1), encoded by PPCS.
- (R)-4-phosphopantothenoyl-cysteine [cytosol] + 9.57854e-05 prot_Q96CD2 [extracellular] → CO2 [cytosol] + phosphopantetheine [cytosol]. (No1), encoded by PPCDC.
- ATP [cytosol] + phosphopantetheine [cytosol] + 6.10903e-05 prot_Q13057 [extracellular] → dephospho-CoA [cytosol] + PPi [cytosol]. (No1), encoded by COASY.
- ATP [cytosol] + dephospho-CoA [cytosol] + 6.10903e-05 prot_Q13057 [extracellular] → ADP [cytosol] + CoA [cytosol]. (No1), encoded by COASY.
- dephospho-CoA + H2O → pmet_HMR_4732 in the cytosol. (arm), encoded by ENPP3 or ENPP1.
- dephospho-CoA [cytosol] + PPi [cytosol] + 5.72384e-05 prot_Q13057 [extracellular] → ATP [cytosol] + phosphopantetheine [cytosol]. (reversible) (No1), encoded by COASY.
- (R)-4-phosphopantothenoyl-cysteine + ADP → pmet_HMR_4730 in the cytosol. (arm), encoded by PANK3 or PANK2 or PANK1 or PANK4.
- (R)-4-phosphopantothenoyl-cysteine + ADP → pmet_HMR_4731 in the mitochondria. (arm), encoded by PANK3 or PANK2 or PANK1 or PANK4.
- (R)-4-phosphopantothenoyl-cysteine [mitochondria] + 9.57854e-05 prot_Q96CD2 [extracellular] → CO2 [mitochondria] + phosphopantetheine [mitochondria]. (No1), encoded by PPCDC.
- ATP [mitochondria] + phosphopantetheine [mitochondria] + 6.10903e-05 prot_Q13057 [extracellular] → dephospho-CoA [mitochondria] + PPi [mitochondria]. (No1), encoded by COASY.
- ATP [mitochondria] + dephospho-CoA [mitochondria] + 6.10903e-05 prot_Q13057 [extracellular] → ADP [mitochondria] + CoA [mitochondria]. (No1), encoded by COASY.
- CoA [lysosome] + H2O [lysosome] + 1.15741e-06 prot_P11117 [extracellular] → dephospho-CoA [lysosome] + Pi [lysosome]. (No1), encoded by ACP2.
- cysteamine + pantothenate → pmet_HMR_4717_REV in the cytosol. (reversible) (arm), encoded by VNN1 or VNN2.
- ATP + N-pantothenoylcysteine → pmet_HMR_4730_REV in the cytosol. (reversible) (arm), encoded by PANK3 or PANK2 or PANK1 or PANK4.
- ATP + N-pantothenoylcysteine → pmet_HMR_4731_REV in the mitochondria. (reversible) (arm), encoded by PANK3 or PANK2 or PANK1 or PANK4.

Genes: COASY, AASDHPPT, PANK3, PANK2, PANK1, PANK4, GCDH, SYCE2, VNN1, VNN2, PPCS, PPCDC, ENPP3, ENPP1, ACP2